# Sulfur cycle - Klebsiella pneumoniae 34618
KEGG pathway kpnu01320
Organism: Klebsiella pneumoniae 34618 (Prokaryotes > Bacteria > Enterobacteria > Klebsiella)
The steps and any description are KEGG's general ones. This genome's genes are matched to them by orthology.
Class: Pathway map

Assimilatory sulfate reduction, sulfate => H2S (module M00176, complete in this genome)
1) Sulfate => Adenylyl sulfate. ATP + Sulfate <=> Diphosphate + Adenylyl sulfate (R00529, EC 2.7.7.4). Catalysed by sulfate adenylyltransferase subunit 1: cysN (LI86_05530); sulfate adenylyltransferase subunit 2: LI86_05525.
2) Adenylyl sulfate => 3'-Phosphoadenylyl sulfate. ATP + Adenylyl sulfate <=> ADP + 3'-Phosphoadenylyl sulfate (R00509, EC 2.7.1.25). Catalysed by adenylylsulfate kinase: LI86_05535.
3) 3'-Phosphoadenylyl sulfate => Sulfite. Thioredoxin + 3'-Phosphoadenylyl sulfate <=> Thioredoxin disulfide + Sulfite + Adenosine 3',5'-bisphosphate (R02021, EC 1.8.4.8). Catalysed by phosphoadenosine phosphosulfate reductase: LI86_05510.
4) Sulfite => Hydrogen sulfide. Hydrogen sulfide + 3 NADP+ + 3 H2O <=> Sulfite + 3 NADPH + 3 H+ (R00858, EC 1.8.1.2). Catalysed by sulfite reductase (NADPH) flavoprotein alpha-component: cysJ (LI86_05500); sulfite reductase (NADPH) hemoprotein beta-component: LI86_05505.

Further reactions
* Hydrogen sulfide => L-Cysteine. O-Acetyl-L-serine + Hydrogen sulfide <=> L-Cysteine + Acetate (R00897, EC 2.5.1.47). Catalysed by cysteine synthase: LI86_07245, LI86_20560.

Modules complete in this genome
* Cysteine biosynthesis, serine => cysteine (M00021)
* Assimilatory sulfate reduction, sulfate => H2S (M00176)
